Folate metabolism in uncultured Blautia sp ERR1022472
Subsystem of AGORA2 uncultured Blautia sp ERR1022472, a genome-scale metabolic model of uncultured Blautia sp ERR1022472, version 2.01. It holds 21 reactions and 19 genes.

1. alkaline phosphatase (Dihydroneopterin) (AKP1), EC 3.1.3.1
   7,8-dihydroneopterin 3-triphosphate(4-) + 3 H2O -> Dihydroneopterin + 2 H+ + 3 phosphate  (cytosol)
   Genes: uncultured_Blautia_sp_ERR1022472.RAST.CDS.1033 or uncultured_Blautia_sp_ERR1022472.RAST.CDS.787

2. dihydroneopterin aldolase (DHNPA), EC 4.1.2.25
   Dihydroneopterin -> 2-Amino-4-hydroxy-6-hydroxymethyl-7,8-dihydropteridine + glycolaldehyde  (cytosol)
   Genes: uncultured_Blautia_sp_ERR1022472.RAST.CDS.1031

3. dihydropteroate synthase (DHPS), EC 2.5.1.15
   2-Amino-4-hydroxy-6-hydroxymethyl-7,8-dihydropteridine + 4-Aminobenzoate -> Dihydropteroate + H2O  (cytosol)
   Genes: uncultured_Blautia_sp_ERR1022472.RAST.CDS.1032 or uncultured_Blautia_sp_ERR1022472.RAST.CDS.1031

4. dihydrofolate synthase (DHFS), EC 6.3.2.12
   ATP + Dihydropteroate + L-glutamate -> ADP + 7,8-Dihydrofolate + H+ + phosphate  (cytosol)
   Genes: (uncultured_Blautia_sp_ERR1022472.RAST.CDS.3830 or uncultured_Blautia_sp_ERR1022472.RAST.CDS.2313) and (uncultured_Blautia_sp_ERR1022472.RAST.CDS.2313 or uncultured_Blautia_sp_ERR1022472.RAST.CDS.3830)

5. dihydrofolate reductase (DHFOR2), EC 1.5.1.3
   7,8-Dihydrofolate + NADP+ <-> Folate + NADPH  (cytosol)
   Genes: uncultured_Blautia_sp_ERR1022472.RAST.CDS.4036

6. Dihydrofolate Reductase (DHFR), EC 1.5.1.3
   7,8-Dihydrofolate + H+ + NADPH <-> NADP+ + 5,6,7,8-Tetrahydrofolate  (cytosol)
   Genes: uncultured_Blautia_sp_ERR1022472.RAST.CDS.4036

7. Formate-Tetrahydrofolate Ligase (FTHFL), EC 6.3.2.17
   ATP + Formate + 5,6,7,8-Tetrahydrofolate -> 10-Formyltetrahydrofolate + ADP + phosphate  (cytosol)
   Genes: uncultured_Blautia_sp_ERR1022472.RAST.CDS.3166 or uncultured_Blautia_sp_ERR1022472.RAST.CDS.1756

8. Folylpolyglutamate Synthetase (10Fthf) (FPGS7), EC 6.3.2.17
   10-Formyltetrahydrofolate + ATP + 4 L-glutamate -> 10-formyltetrahydrofolate-[Glu](5) + ADP + 3 H2O + H+ + phosphate  (cytosol)
   Genes: (uncultured_Blautia_sp_ERR1022472.RAST.CDS.3830 or uncultured_Blautia_sp_ERR1022472.RAST.CDS.2313) and (uncultured_Blautia_sp_ERR1022472.RAST.CDS.2313 or uncultured_Blautia_sp_ERR1022472.RAST.CDS.3830)

9. Methenyltetrahydrofolate Cyclohydrolase (MTHFC), EC 3.5.4.9
   H2O + 5,10-Methenyltetrahydrofolate <-> 10-Formyltetrahydrofolate + H+  (cytosol)
   Genes: uncultured_Blautia_sp_ERR1022472.RAST.CDS.3168

10. rxn03005 (THFHL)
   N2-Formyl-N1-(5-phospho-D-ribosyl)glycinamide + 2 H+ + 5,6,7,8-Tetrahydrofolate <-> N1-(5-Phospho-D-ribosyl)glycinamide + H2O + 5,10-Methenyltetrahydrofolate  (cytosol)
   Genes: uncultured_Blautia_sp_ERR1022472.RAST.CDS.1994

11. Formiminotetrahydrofolate Cyclodeaminase (Ec 4.3.1.4) (FORTHFC), EC 3.2.1.18
   5-Formiminotetrahydrofolate + 2 H+ <-> 5,10-Methenyltetrahydrofolate + Ammonium  (cytosol)
   Genes: uncultured_Blautia_sp_ERR1022472.RAST.CDS.3167

12. Methylenetetrahydrofolate Dehydrogenase (NADP) (MTHFD), EC 1.5.1.5
   5,10-Methylenetetrahydrofolate + NADP+ <-> 5,10-Methenyltetrahydrofolate + NADPH  (cytosol)
   Genes: uncultured_Blautia_sp_ERR1022472.RAST.CDS.3168

13. 2-amino-4-hydroxy-6-hydroxymethyldihydropteridine diphosphokinase (HPPK), EC 2.7.6.3
   2-Amino-4-hydroxy-6-hydroxymethyl-7,8-dihydropteridine + ATP -> 2-Amino-4-hydroxy-6-hydroxymethyl-7,8-dihydropteridine diphosphate + AMP + H+  (cytosol)
   Genes: uncultured_Blautia_sp_ERR1022472.RAST.CDS.1031

14. dihydropteroate synthase (FOLD3), EC 2.5.1.15
   2-Amino-4-hydroxy-6-hydroxymethyl-7,8-dihydropteridine diphosphate + 4-Aminobenzoate -> Dihydropteroate + Diphosphate  (cytosol)
   Genes: uncultured_Blautia_sp_ERR1022472.RAST.CDS.1032 or uncultured_Blautia_sp_ERR1022472.RAST.CDS.1031

15. Meso-diaminopimelate D-dehydrogenase (DAPMDH), EC 1.4.1.16
   meso-2,6-Diaminoheptanedioate + H2O + NADP+ <-> H+ + L-2-Amino-6-oxopimelate + NADPH + Ammonium  (cytosol)
   Genes: uncultured_Blautia_sp_ERR1022472.RAST.CDS.3036

16. 5-Formethyltetrahydrofolate Cyclo-Ligase (FTHFCL), EC 6.3.3.2
   5-formyltetrahydrofolate(2-) + ATP -> ADP + 5,10-Methenyltetrahydrofolate + phosphate  (cytosol)
   Genes: uncultured_Blautia_sp_ERR1022472.RAST.CDS.3223

17. methylenetetrahydrofolate reductase NADPH2 (METFR), EC 1.5.1.20
   5-Methyltetrahydrofolate + NADP+ <-> 2 H+ + 5,10-Methylenetetrahydrofolate + NADPH  (cytosol)
   Genes: uncultured_Blautia_sp_ERR1022472.RAST.CDS.3155 or uncultured_Blautia_sp_ERR1022472.RAST.CDS.527

18. GTP 7, 8-8, 9-Dihydrolase (r0120), EC 3.5.4.16
   GTP + H2O -> Formamidopyrimidine nucleoside triphosphate  (cytosol)
   Genes: uncultured_Blautia_sp_ERR1022472.RAST.CDS.1034

19. Formamidopyrimidine Nucleoside Triphosphate 7, 8-8, 9-Dihydrolase (r0775), EC 3.5.4.16
   Formamidopyrimidine nucleoside triphosphate + H2O -> 2,5-Diaminopyrimidine nucleoside triphosphate + Formate + H+  (cytosol)
   Genes: uncultured_Blautia_sp_ERR1022472.RAST.CDS.1034

20. GTP 7, 8-8, 9-Dihydrolase (r0777), EC 3.5.4.16
   2,5-Diaminopyrimidine nucleoside triphosphate -> 2,5-Diamino-6-(5-triphosphoryl-3,4-trihydroxy-2-oxopentyl)- amino-4-oxopyrimidine  (cytosol)
   Genes: uncultured_Blautia_sp_ERR1022472.RAST.CDS.1034 or uncultured_Blautia_sp_ERR1022472.RAST.CDS.1845

21. 2-Amino-4-Hydroxy-6- (Erythro-1, 2, 3-Trihydroxypropyl) Dihydropteridine Triphosphate 7, 8-8, 9-Dihydrolase (r0708), EC 3.5.4.16
   7,8-dihydroneopterin 3-triphosphate(4-) + H2O -> 2,5-Diamino-6-(5-triphosphoryl-3,4-trihydroxy-2-oxopentyl)- amino-4-oxopyrimidine  (cytosol)
   Genes: uncultured_Blautia_sp_ERR1022472.RAST.CDS.1034 or uncultured_Blautia_sp_ERR1022472.RAST.CDS.2307

Genes: uncultured_Blautia_sp_ERR1022472.RAST.CDS.1033, uncultured_Blautia_sp_ERR1022472.RAST.CDS.787, uncultured_Blautia_sp_ERR1022472.RAST.CDS.3036, uncultured_Blautia_sp_ERR1022472.RAST.CDS.4036, uncultured_Blautia_sp_ERR1022472.RAST.CDS.3830, uncultured_Blautia_sp_ERR1022472.RAST.CDS.2313, uncultured_Blautia_sp_ERR1022472.RAST.CDS.1031, uncultured_Blautia_sp_ERR1022472.RAST.CDS.1032, uncultured_Blautia_sp_ERR1022472.RAST.CDS.3167, uncultured_Blautia_sp_ERR1022472.RAST.CDS.3223, uncultured_Blautia_sp_ERR1022472.RAST.CDS.3166, uncultured_Blautia_sp_ERR1022472.RAST.CDS.1756, uncultured_Blautia_sp_ERR1022472.RAST.CDS.3155, uncultured_Blautia_sp_ERR1022472.RAST.CDS.527, uncultured_Blautia_sp_ERR1022472.RAST.CDS.3168, uncultured_Blautia_sp_ERR1022472.RAST.CDS.1994, uncultured_Blautia_sp_ERR1022472.RAST.CDS.1034, uncultured_Blautia_sp_ERR1022472.RAST.CDS.2307, uncultured_Blautia_sp_ERR1022472.RAST.CDS.1845